One subsystem of Model Exported from COBRA Toolbox (emilpaulitz/PCM), a genome-scale metabolic model of an organism or community that the file does not name: 19 reactions and 9 genes.

- H2O, water + Fructose 1,6-bisphosphate -> Orthophosphate + 2 H+, proton + D-Fructose 6-phosphate in the chloroplast. D-Fructose-1,6-bisphosphate 1-phosphohydrolase (EC 3.1.3.11), encoded by ATBay_0_3G49910.
- NADH + H+, proton + 3-Phospho-D-glyceroyl phosphate -> Orthophosphate + Glyceraldehyde 3-phosphate + NAD+ in the chloroplast. D-glyceraldehyde-3-phosphate:NAD+ oxidoreductase (phosphorylating) (reversible) (EC 1.2.1.12), encoded by ATBay_0_1G25230.
- Orthophosphate + Glyceraldehyde 3-phosphate + NAD+ -> NADH + H+, proton + 3-Phospho-D-glyceroyl phosphate in the chloroplast. D-glyceraldehyde-3-phosphate:NAD+ oxidoreductase (phosphorylating) (EC 1.2.1.12), encoded by ATBay_0_1G25230.
- NADH + H+, proton + 3-Phospho-D-glyceroyl phosphate -> Orthophosphate + Glyceraldehyde 3-phosphate + NAD+ in the chloroplast. D-glyceraldehyde-3-phosphate:NAD+ oxidoreductase (phosphorylating) (reversible) (EC 1.2.1.12), encoded by ATBay_0_1G71840.
- Orthophosphate + Glyceraldehyde 3-phosphate + NAD+ -> NADH + H+, proton + 3-Phospho-D-glyceroyl phosphate in the chloroplast. D-glyceraldehyde-3-phosphate:NAD+ oxidoreductase (phosphorylating) (EC 1.2.1.12), encoded by ATBay_0_1G71840.
- 4 H+, proton + glycerone phosphate + Glyceraldehyde 3-phosphate -> Fructose 1,6-bisphosphate in the chloroplast. D-fructose-1,6-bisphosphate D-glyceraldehyde-3-phosphate-lyase (glycerone-phosphate-forming) (reversible) (EC 4.1.2.13), encoded by ATBay_0_2G10100.
- Fructose 1,6-bisphosphate -> 4 H+, proton + glycerone phosphate + Glyceraldehyde 3-phosphate in the chloroplast. D-fructose-1,6-bisphosphate D-glyceraldehyde-3-phosphate-lyase (glycerone-phosphate-forming) (EC 4.1.2.13), encoded by ATBay_0_2G10100.
- 4 H+, proton + glycerone phosphate + Glyceraldehyde 3-phosphate -> Fructose 1,6-bisphosphate in the chloroplast. D-fructose-1,6-bisphosphate D-glyceraldehyde-3-phosphate-lyase (glycerone-phosphate-forming) (reversible) (EC 4.1.2.13), encoded by ATBay_0_2G21300.
- Fructose 1,6-bisphosphate -> 4 H+, proton + glycerone phosphate + Glyceraldehyde 3-phosphate in the chloroplast. D-fructose-1,6-bisphosphate D-glyceraldehyde-3-phosphate-lyase (glycerone-phosphate-forming) (EC 4.1.2.13), encoded by ATBay_0_2G21300.
- 4 H+, proton + glycerone phosphate + Glyceraldehyde 3-phosphate -> Fructose 1,6-bisphosphate in the chloroplast. D-fructose-1,6-bisphosphate D-glyceraldehyde-3-phosphate-lyase (glycerone-phosphate-forming) (reversible) (EC 4.1.2.13), encoded by ATBay_0_4G45940.
- Fructose 1,6-bisphosphate -> 4 H+, proton + glycerone phosphate + Glyceraldehyde 3-phosphate in the chloroplast. D-fructose-1,6-bisphosphate D-glyceraldehyde-3-phosphate-lyase (glycerone-phosphate-forming) (EC 4.1.2.13), encoded by ATBay_0_4G45940.
- Adenosine 5-diphosphate + 3-Phospho-D-glyceroyl phosphate -> Adenosine 5-triphosphate + 3-Phosphoglycerate in the chloroplast. ATP:3-phospho-D-glycerate 1-phosphotransferase (reversible) (EC 2.7.2.3), encoded by ATBay_0_1G51670.
- Adenosine 5-triphosphate + 3-Phosphoglycerate -> Adenosine 5-diphosphate + 3-Phospho-D-glyceroyl phosphate in the chloroplast. ATP:3-phospho-D-glycerate 1-phosphotransferase (EC 2.7.2.3), encoded by ATBay_0_1G51670.
- Adenosine 5-diphosphate + 3-Phospho-D-glyceroyl phosphate -> Adenosine 5-triphosphate + 3-Phosphoglycerate in the chloroplast. ATP:3-phospho-D-glycerate 1-phosphotransferase (reversible) (EC 2.7.2.3), encoded by ATBay_0_3G21650.
- Adenosine 5-triphosphate + 3-Phosphoglycerate -> Adenosine 5-diphosphate + 3-Phospho-D-glyceroyl phosphate in the chloroplast. ATP:3-phospho-D-glycerate 1-phosphotransferase (EC 2.7.2.3), encoded by ATBay_0_3G21650.
- UDP-Glucose + D-Fructose 6-phosphate -> Uridine diphosphate + H+, proton + Sucrose 6'-phosphate in the chloroplast. UDP-glucose:D-fructose-6-phosphate 2-alpha-D-glucosyltransferase, no gene assigned. Evidence and GPR from Uniprot or BRENDA
- H2O, water + Sucrose 6'-phosphate -> Orthophosphate + 2 H+, proton + Sucrose in the chloroplast. sucrose-6F-phosphate phosphohydrolase, no gene assigned. Evidence and GPR from Uniprot or BRENDA
- D-Fructose 6-phosphate -> alpha-D-Glucose 6-phosphate in the chloroplast. alpha-D-Glucose 6-phosphate ketol-isomerase (reversible) (EC 5.3.1.9), encoded by ATBay_0_4G31590.
- alpha-D-Glucose 6-phosphate -> D-Fructose 6-phosphate in the chloroplast. alpha-D-Glucose 6-phosphate ketol-isomerase (EC 5.3.1.9), encoded by ATBay_0_4G31590.

Genes: ATBay_0_3G49910, ATBay_0_1G25230, ATBay_0_1G71840, ATBay_0_2G10100, ATBay_0_2G21300, ATBay_0_4G45940, ATBay_0_1G51670, ATBay_0_3G21650, ATBay_0_4G31590

Subsystem: MetaCyc:sucrose biosynthesis I (from photosynthesis)